One subsystem of Path2Models BMID000000140568, a genome-scale metabolic model of Synechococcus sp. (strain RCC307): 7 reactions and 7 genes.
The model assigns no subsystems; reactions are grouped by the KEGG pathway of their KEGG reaction, so a group may be only a fragment of its pathway. Arrows are two-way because the pipeline did not curate directions.

reaction | equation | compartment | EC | gene rule | PMID
CTP:3-deoxy-D-manno-octulosonate cytidylyltransferase | H(+) + diphosphate(3-) + CMP-3-deoxy-D-manno-octulosonate <-> CTP(3-) + 3-deoxy-D-manno-octulosonate | intracellular | 2.7.7.38 | SynRCC307_0287 | -
3-Deoxy-D-manno-octulosonate-8-phosphate 8-phosphohydrolase | phosphate + 3-deoxy-D-manno-octulosonate <-> 8-phosphonato-3-deoxy-D-manno-oct-2-ulosonate(3-) + H2O | intracellular | 3.1.3.45 | SynRCC307_0286 | -
phosphoenolpyruvate:D-arabinose-5-phosphate C-(1-carboxyvinyl)transferase (phosphate-hydrolysing, 2-carboxy-2-oxoethyl-forming) | D-arabinose 5-phosphate + H2O + phosphoenolpyruvate <-> 8-phosphonato-3-deoxy-D-manno-oct-2-ulosonate(3-) + phosphate | intracellular | 2.5.1.55, 4.1.2.16 | SynRCC307_0285 | -
UDP-2,3-bis(3-hydroxytetradecanoyl)glucosamine:2,3-bis-(3-hydroxytetradecanoyl)-alpha-D-glucosaminyl-1-phosphate 2,3-bis(3-hydroxytetradecanoyl)-glucosaminyltransferase | H(+) + lipid A disaccharide + UDP <-> UDP-2,3-bis(3-hydroxytetradecanoyl)-D-glucosamine(2-) + lipid X(2-) | intracellular | 2.4.1.182 | SynRCC307_1815 | -
(3R)-3-hydroxymyristoyl-[acyl-carrier protein]:UDP-3-O-[(3R)-3-hydroxymyristoyl]-alpha-D-glucosamine N-acetyltransferase | UDP-2,3-bis(3-hydroxytetradecanoyl)-D-glucosamine(2-) + holo-[acyl-carrier protein] <-> (3R)-3-Hydroxytetradecanoyl-[acyl-carrier protein] + UDP-3-O-[(3R)-3-hydroxytetradecanoyl]-D-glucosamine(1-) | intracellular | 2.3.1.191 | SynRCC307_0998 | -
(R)-3-Hydroxytetradecanoly-[acyl-carrier-protein]:UDP-N-acetyl-glucosamine 3-O-(3-hydroxytetradecanoyl)transferase | UDP-3-O-[(3R)-3-hydroxytetradecanoyl]-N-acetyl-alpha-D-glucosamine + holo-[acyl-carrier protein] <-> (3R)-3-Hydroxytetradecanoyl-[acyl-carrier protein] + UDP-N-acetyl-alpha-D-glucosamine(2-) | intracellular | 2.3.1.129 | SynRCC307_1816 | -
UDP-3-O-[(3R)-3-hydroxymyristoyl]-N-acetylglucosamine amidohydrolase | H2O + UDP-3-O-[(3R)-3-hydroxytetradecanoyl]-N-acetyl-alpha-D-glucosamine <-> UDP-3-O-[(3R)-3-hydroxytetradecanoyl]-D-glucosamine(1-) + acetate | intracellular | 3.5.1.108 | SynRCC307_1818 | -

Genes: SynRCC307_0287, SynRCC307_0286, SynRCC307_1815, SynRCC307_0285, SynRCC307_0998, SynRCC307_1818, SynRCC307_1816

Subsystem: Lipopolysaccharide biosynthesis